Fatty acid biosynthesis in Lacticaseibacillus casei
Subsystem of Lactobacillus casei BD-II (Tjmoutinho/Lactobacillus), a genome-scale metabolic model of Lacticaseibacillus casei. It holds 12 reactions and 5 genes.
The model file names no subsystems; reactions are grouped by the subsystem or pathway that their identifiers have in BiGG, VMH, KEGG or MetaCyc, so a group may be only a fragment of its pathway.

1. [Acyl-carrier-protein] acetyltransferase (rxn05458_c)
   CoA + H+ + hexadecanoyl-acp <=> Palmitoyl-CoA + ACP  (cytosol)
   Genes: 998820_._3_._peg_._2261

2. Malonyl-CoA:[acyl-carrier-protein] S-malonyltransferase (rxn05465_c), EC 2.3.1.39, 2.3.1.85, 2.3.1.86
   H+ + Malonyl-CoA + ACP <=> CoA + Malonyl-acyl-carrierprotein-  (cytosol)
   Genes: 998820_._3_._peg_._2261

3. butyryl-[acyl-carrier protein]:malonyl-[acyl-carrier-protein] C-acyltransferase (decarboxylating) (rxn05346_c), EC 2.3.1.179, 2.3.1.180, 2.3.1.41
   Butyryl-ACP + Malonyl-acyl-carrierprotein- => CO2 + 3-Oxohexanoyl-[acp] + ACP  (cytosol)
   Genes: 998820_._3_._peg_._2259 and 998820_._3_._peg_._2264

4. acetyl-CoA:[acyl-carrier-protein] S-acetyltransferase (rxn05349_c), EC 2.3.1.179, 2.3.1.180, 2.3.1.38
   Acetyl-CoA + ACP <=> CoA + Acetyl-ACP  (cytosol)
   Genes: 998820_._3_._peg_._2259 and 998820_._3_._peg_._2264

5. Acyl-[acyl-carrier-protein]:malonyl-[acyl-carrier-protein] C-acyltransferase (decarboxylating) (rxn05347_c), EC 2.3.1.179, 2.3.1.180, 2.3.1.41
   Malonyl-acyl-carrierprotein- + Acetyl-ACP => CO2 + Acetoacetyl-ACP + ACP  (cytosol)
   Genes: 998820_._3_._peg_._2259 and 998820_._3_._peg_._2264

6. hexanoyl-[acyl-carrier protein]:malonyl-[acyl-carrier-protein] C-acyltransferase (decarboxylating) (rxn05350_c), EC 2.3.1.179, 2.3.1.180, 2.3.1.41
   H+ + Hexanoyl-ACP + Malonyl-acyl-carrierprotein- => CO2 + 3-oxooctanoyl-acp + ACP  (cytosol)
   Genes: 998820_._3_._peg_._2259 and 998820_._3_._peg_._2264

7. Decanoyl-[acyl-carrier protein]:malonyl-[acyl-carrier-protein] C-acyltransferase (decarboxylating) (rxn05348_c), EC 2.3.1.179, 2.3.1.180, 2.3.1.41
   Decanoyl-ACP + Malonyl-acyl-carrierprotein- => CO2 + 3-oxododecanoyl-acp + ACP  (cytosol)
   Genes: 998820_._3_._peg_._2259 and 998820_._3_._peg_._2264

8. dodecanoyl-[acyl-carrier-protein]:malonyl-[acyl-carrier-protein] C-acyltransferase (decarboxylating) (rxn05345_c), EC 2.3.1.179, 2.3.1.180, 2.3.1.41
   Dodecanoyl-ACP + Malonyl-acyl-carrierprotein- => CO2 + 3-oxotetradecanoyl-acp + ACP  (cytosol)
   Genes: 998820_._3_._peg_._2259 and 998820_._3_._peg_._2264

9. Tetradecanoyl-[acyl-carrier protein]:malonyl-[acyl-carrier-protein] C-acyltransferase (decarboxylating) (rxn05344_c), EC 2.3.1.179, 2.3.1.180, 2.3.1.41
   Myristoyl-ACP + Malonyl-acyl-carrierprotein- => CO2 + 3-oxohexadecanoyl-acp + ACP  (cytosol)
   Genes: 998820_._3_._peg_._2259 and 998820_._3_._peg_._2264

10. Octanoyl-[acyl-carrier protein]:malonyl-[acyl-carrier-protein] C-acyltransferase (decarboxylating) (rxn05343_c), EC 2.3.1.179, 2.3.1.180, 2.3.1.41
   Octanoyl-ACP + Malonyl-acyl-carrierprotein- => CO2 + 3-oxodecanoyl-acp + ACP  (cytosol)
   Genes: 998820_._3_._peg_._2259 and 998820_._3_._peg_._2264

11. Palmitate:CoA ligase (AMP-forming) (rxn00947_c), EC 6.2.1.3
   ATP + CoA + Palmitate => PPi + AMP + H+ + Palmitoyl-CoA  (cytosol)
   Genes: 998820_._3_._peg_._2596

12. Acetyl-CoA:carbon-dioxide ligase (ADP-forming) (rxn00533_c), EC 6.4.1.2
   ATP + Acetyl-CoA + H2CO3 <=> ADP + Phosphate + H+ + Malonyl-CoA  (cytosol)
   Genes: 998820_._3_._peg_._2044